AGORA2 Enterococcus faecium VAN 476: Fatty acid synthesis
Organism: Enterococcus faecium VAN 476
101 reactions and 6 genes.

reaction | equation | compartment | EC | gene rule | PMID
3OAS2M3: 2-methylpropionyl-ACPmalonyl-[acyl-carrier-protein] C-acyltransferase (decarboxylating) | 2-methylpropionyl-ACP,isobutyryl-ACP + H+ + Malonyl-[acyl-carrier protein] -> 4-methyl-3-oxo-pentanoyl-ACP + acyl carrier protein + CO2 | cytosol | 2.3.1.41 | WOY_RS14655 and WOY_RS14635 | -
3OAR4M5: 4-methyl-3-oxo-pentanoyl-ACPNADP+ oxidoreductase | 4-methyl-3-oxo-pentanoyl-ACP + H+ + NADPH <-> 4-methyl-3-hydroxy-pentanoyl-ACP + NADP+ | cytosol | 1.1.1.100 | WOY_RS14640 or WOY_RS04795 | -
3OAS3M4: 3-methylbutanoyl-ACPmalonyl-[acyl-carrier-protein] C-acyltransferase (decarboxylating) | 3-methylbutanoyl-ACP,isovaleryl-ACP + H+ + Malonyl-[acyl-carrier protein] -> 5-methyl-3-oxo-hexanoyl-ACP + acyl carrier protein + CO2 | cytosol | 2.3.1.41 | WOY_RS14655 and WOY_RS14635 | -
3OAR5M6: 5-methyl-3-oxo-hexanoyl-ACPNADP+ oxidoreductase | 5-methyl-3-oxo-hexanoyl-ACP + H+ + NADPH <-> 5-methyl-3-hydroxy-hexanoyl-ACP + NADP+ | cytosol | 1.1.1.100 | WOY_RS04795 or WOY_RS14640 | -
3HAD5M6: 5-methyl-3-hydroxy-hexanoyl-ACP hydro-lyase | 5-methyl-3-hydroxy-hexanoyl-ACP -> 5-methyl-trans-hex-2-enoyl-ACP + H2O | cytosol | 4.2.1.59 | - | -
EAR5M6x: 5-methyl-trans-hex-2-enoyl-ACPNAD+ oxidoreductase (A-specific) | 5-methyl-trans-hex-2-enoyl-ACP + H+ + NADH -> 5-methyl-hexanoyl-ACP + NAD+ | cytosol | 1.3.1.9 | WOY_RS11395 | -
3OAS5M6: 5-methyl-hexanoyl-ACPmalonyl-[acyl-carrier-protein] C-acyltransferase (decarboxylating) | 5-methyl-hexanoyl-ACP + H+ + Malonyl-[acyl-carrier protein] -> 7-methyl-3-oxo-octanoyl-ACP + acyl carrier protein + CO2 | cytosol | 2.3.1.41 | WOY_RS14635 and WOY_RS14655 | -
3OAR7M8: 7-methyl-3-oxo-octanoyl-ACPNADP+ oxidoreductase | 7-methyl-3-oxo-octanoyl-ACP + H+ + NADPH <-> 7-methyl-3-hydroxy-octanoyl-ACP + NADP+ | cytosol | 1.1.1.100 | WOY_RS14640 or WOY_RS04795 | -
3HAD7M8: 7-methyl-3-hydroxy-octanoyl-ACP hydro-lyase | 7-methyl-3-hydroxy-octanoyl-ACP -> 7-methyl-trans-oct-2-enoyl-ACP + H2O | cytosol | 4.2.1.59 | - | -
EAR7M8x: 7-methyl-trans-oct-2-enoyl-ACPNAD+ oxidoreductase (A-specific) | 7-methyl-trans-oct-2-enoyl-ACP + H+ + NADH -> 7-methyl-octanoyl-ACP + NAD+ | cytosol | 1.3.1.9 | WOY_RS11395 | -
3OAS7M8: 7-methyl-octanoyl-ACPmalonyl-[acyl-carrier-protein] C-acyltransferase (decarboxylating) | 7-methyl-octanoyl-ACP + H+ + Malonyl-[acyl-carrier protein] -> 9-methyl-3-oxo-decanoyl-ACP + acyl carrier protein + CO2 | cytosol | 2.3.1.41 | WOY_RS14635 and WOY_RS14655 | -
3OAR9M10: 9-methyl-3-oxo-decanoyl-ACPNADP+ oxidoreductase | 9-methyl-3-oxo-decanoyl-ACP + H+ + NADPH <-> 9-methyl-3-hydroxy-decanoyl-ACP + NADP+ | cytosol | 1.1.1.100 | WOY_RS04795 or WOY_RS14640 | -
3HAD9M10: 9-methyl-3-hydroxy-decanoyl-ACP hydro-lyase | 9-methyl-3-hydroxy-decanoyl-ACP -> 9-methyl-trans-dec-2-enoyl-ACP + H2O | cytosol | 4.2.1.59 | - | -
EAR9M10x: 9-methyl-trans-dec-2-enoyl-ACPNAD+ oxidoreductase (A-specific) | 9-methyl-trans-dec-2-enoyl-ACP + H+ + NADH -> 9-methyl-decanoyl-ACP + NAD+ | cytosol | 1.3.1.9 | WOY_RS11395 | -
3OAS9M10: 9-methyl-decanoyl-ACPmalonyl-[acyl-carrier-protein] C-acyltransferase (decarboxylating) | 9-methyl-decanoyl-ACP + H+ + Malonyl-[acyl-carrier protein] -> 11-methyl-3-oxo-dodecanoyl-ACP + acyl carrier protein + CO2 | cytosol | 2.3.1.41 | WOY_RS14635 and WOY_RS14655 | -
3OAR11M12: 11-methyl-3-oxo-dodecanoyl-ACPNADP+ oxidoreductase | 11-methyl-3-oxo-dodecanoyl-ACP + H+ + NADPH <-> 11-methyl-3-hydroxy-dodecanoyl-ACP + NADP+ | cytosol | 1.1.1.100 | WOY_RS14640 or WOY_RS04795 | -
3HAD11M12: 11-methyl-3-hydroxy-dodecanoyl-ACP hydro-lyase | 11-methyl-3-hydroxy-dodecanoyl-ACP -> 11-methyl-trans-dodec-2-enoyl-ACP + H2O | cytosol | 4.2.1.59 | - | -
EAR11M12x: 11-methyl-trans-dodec-2-enoyl-ACPNAD+ oxidoreductase (A-specific) | 11-methyl-trans-dodec-2-enoyl-ACP + H+ + NADH -> 11-methyl-dodecanoyl-ACP + NAD+ | cytosol | 1.3.1.9 | WOY_RS11395 | -
3OAS11M12: 11-methyl-dodecanoyl-ACPmalonyl-[acyl-carrier-protein] C-acyltransferase (decarboxylating) | 11-methyl-dodecanoyl-ACP + H+ + Malonyl-[acyl-carrier protein] -> 13-methyl-3-oxo-tetra-decanoyl-ACP + acyl carrier protein + CO2 | cytosol | 2.3.1.41 | WOY_RS14655 and WOY_RS14635 | -
3OAR13M14: 13-methyl-3-oxo-tetra-decanoyl-ACPNADP+ oxidoreductase | 13-methyl-3-oxo-tetra-decanoyl-ACP + H+ + NADPH <-> 13-methyl-3-hydroxy-tetra-decanoyl-ACP + NADP+ | cytosol | 1.1.1.100 | WOY_RS14640 or WOY_RS04795 | -
3HAD13M14: 13-methyl-3-hydroxy-tetra-decanoyl-ACP hydro-lyase | 13-methyl-3-hydroxy-tetra-decanoyl-ACP -> 13-methyl-trans-tetra-dec-2-enoyl-ACP + H2O | cytosol | 4.2.1.59 | - | -
EAR13M14x: 13-methyl-trans-tetra-dec-2-enoyl-ACPNAD+ oxidoreductase (A-specific) | 13-methyl-trans-tetra-dec-2-enoyl-ACP + H+ + NADH -> 13-methyl-tetra-decanoyl-ACP + NAD+ | cytosol | 1.3.1.9 | WOY_RS11395 | -
3OAS13M14: 13-methyl-tetra-decanoyl-ACPmalonyl-[acyl-carrier-protein] C-acyltransferase (decarboxylating) | 13-methyl-tetra-decanoyl-ACP + H+ + Malonyl-[acyl-carrier protein] -> 15-methyl-3-oxo-hexa-decanoyl-ACP + acyl carrier protein + CO2 | cytosol | 2.3.1.41 | WOY_RS14635 and WOY_RS14655 | -
3OAR15M16: 15-methyl-3-oxo-hexa-decanoyl-ACPNADP+ oxidoreductase | 15-methyl-3-oxo-hexa-decanoyl-ACP + H+ + NADPH <-> 15-methyl-3-hydroxy-hexa-decanoyl-ACP + NADP+ | cytosol | 1.1.1.100 | WOY_RS14640 or WOY_RS04795 | -
3HAD15M16: 15-methyl-3-hydroxy-hexa-decanoyl-ACP hydro-lyase | 15-methyl-3-hydroxy-hexa-decanoyl-ACP -> 15-methyl-trans-hexa-dec-2-enoyl-ACP + H2O | cytosol | 4.2.1.59 | - | -
EAR15M16x: 15-methyl-trans-hexa-dec-2-enoyl-ACPNAD+ oxidoreductase (A-specific) | 15-methyl-trans-hexa-dec-2-enoyl-ACP + H+ + NADH -> 15-methyl-hexa-decanoyl-ACP + NAD+ | cytosol | 1.3.1.9 | WOY_RS11395 | -
3OAS4M3O6: 4-methyl-3-oxo-hexanoyl-ACPmalonyl-[acyl-carrier-protein] C-acyltransferase (decarboxylating) | 2-methylbutanoyl-ACP,2-methylbutyryl-ACP + H+ + Malonyl-[acyl-carrier protein] -> 4-methyl-3-oxo-hexanoyl-ACP + acyl carrier protein + CO2 | cytosol | 2.3.1.41 | WOY_RS14655 and WOY_RS14635 | -
3OAR4M6: 4-methyl-3-oxo-hexanoyl-ACPNADP+ oxidoreductase | 4-methyl-3-oxo-hexanoyl-ACP + H+ + NADPH <-> 4-methyl-3-hydroxy-hexanoyl-ACP + NADP+ | cytosol | 1.1.1.100 | WOY_RS14640 or WOY_RS04795 | -
3HAD4M6: 4-methyl-3-hydroxy-hexanoyl-ACP hydro-lyase | 4-methyl-3-hydroxy-hexanoyl-ACP -> 4-methyl-trans-hex-2-enoyl-ACP + H2O | cytosol | 4.2.1.59 | - | -
EAR4M6x: 4-methyl-trans-hex-2-enoyl-ACPNAD+ oxidoreductase (A-specific) | 4-methyl-trans-hex-2-enoyl-ACP + H+ + NADH -> 4-methyl-hexanoyl-ACP + NAD+ | cytosol | 1.3.1.9 | WOY_RS11395 | -
3OAS4M6: 4-methyl-hexanoyl-ACPmalonyl-[acyl-carrier-protein] C-acyltransferase (decarboxylating) | 4-methyl-hexanoyl-ACP + H+ + Malonyl-[acyl-carrier protein] -> 6-methyl-3-oxo-octanoyl-ACP + acyl carrier protein + CO2 | cytosol | 2.3.1.41 | WOY_RS14635 and WOY_RS14655 | -
3OAR6M8: 6-methyl-3-oxo-octanoyl-ACPNADP+ oxidoreductase | 6-methyl-3-oxo-octanoyl-ACP + H+ + NADPH <-> 6-methyl-3-hydroxy-octanoyl-ACP + NADP+ | cytosol | 1.1.1.100 | WOY_RS04795 or WOY_RS14640 | -
3HAD6M8: 6-methyl-3-hydroxy-octanoyl-ACP hydro-lyase | 6-methyl-3-hydroxy-octanoyl-ACP -> 6-methyl-trans-oct-2-enoyl-ACP + H2O | cytosol | 4.2.1.59 | - | -
EAR6M8x: 6-methyl-trans-oct-2-enoyl-ACPNAD+ oxidoreductase (A-specific) | 6-methyl-trans-oct-2-enoyl-ACP + H+ + NADH -> 6-methyl-octanoyl-ACP + NAD+ | cytosol | 1.3.1.9 | WOY_RS11395 | -
3OAS6M8: 6-methyl-octanoyl-ACPmalonyl-[acyl-carrier-protein] C-acyltransferase (decarboxylating) | 6-methyl-octanoyl-ACP + H+ + Malonyl-[acyl-carrier protein] -> 8-methyl-3-oxo-decanoyl-ACP + acyl carrier protein + CO2 | cytosol | 2.3.1.41 | WOY_RS14655 and WOY_RS14635 | -
3OAR8M10: 8-methyl-3-oxo-decanoyl-ACPNADP+ oxidoreductase | 8-methyl-3-oxo-decanoyl-ACP + H+ + NADPH <-> 8-methyl-3-hydroxy-decanoyl-ACP + NADP+ | cytosol | 1.1.1.100 | WOY_RS04795 or WOY_RS14640 | -
3HAD8M10: 8-methyl-3-hydroxy-decanoyl-ACP hydro-lyase | 8-methyl-3-hydroxy-decanoyl-ACP -> 8-methyl-trans-dec-2-enoyl-ACP + H2O | cytosol | 4.2.1.59 | - | -
EAR8M10x: 8-methyl-trans-dec-2-enoyl-ACPNAD+ oxidoreductase (A-specific) | 8-methyl-trans-dec-2-enoyl-ACP + H+ + NADH -> 8-methyl-decanoyl-ACP + NAD+ | cytosol | 1.3.1.9 | WOY_RS11395 | -
3OAS8M10: 8-methyl-decanoyl-ACPmalonyl-[acyl-carrier-protein] C-acyltransferase (decarboxylating) | 8-methyl-decanoyl-ACP + H+ + Malonyl-[acyl-carrier protein] -> 10-methyl-3-oxo-dodecanoyl-ACP + acyl carrier protein + CO2 | cytosol | 2.3.1.41 | WOY_RS14655 and WOY_RS14635 | -
3OAR10M12: 10-methyl-3-oxo-dodecanoyl-ACPNADP+ oxidoreductase | 10-methyl-3-oxo-dodecanoyl-ACP + H+ + NADPH <-> 10-methyl-3-hydroxy-dodecanoyl-ACP + NADP+ | cytosol | 1.1.1.100 | WOY_RS14640 or WOY_RS04795 | -
3HAD10M12: 10-methyl-3-hydroxy-dodecanoyl-ACP hydro-lyase | 10-methyl-3-hydroxy-dodecanoyl-ACP -> 10-methyl-trans-dodec-2-enoyl-ACP + H2O | cytosol | 4.2.1.59 | - | -
EAR10M12x: 10-methyl-trans-dodec-2-enoyl-ACPNAD+ oxidoreductase (A-specific) | 10-methyl-trans-dodec-2-enoyl-ACP + H+ + NADH -> 10-methyl-dodecanoyl-ACP + NAD+ | cytosol | 1.3.1.9 | WOY_RS11395 | -
3OAS10M12: 10-methyl-dodecanoyl-ACPmalonyl-[acyl-carrier-protein] C-acyltransferase (decarboxylating) | 10-methyl-dodecanoyl-ACP + H+ + Malonyl-[acyl-carrier protein] -> 12-methyl-3-oxo-tetra-decanoyl-ACP + acyl carrier protein + CO2 | cytosol | 2.3.1.41 | WOY_RS14635 and WOY_RS14655 | -
3OAR12M14: 12-methyl-3-oxo-tetra-decanoyl-ACPNADP+ oxidoreductase | 12-methyl-3-oxo-tetra-decanoyl-ACP + H+ + NADPH <-> 12-methyl-3-hydroxy-tetra-decanoyl-ACP + NADP+ | cytosol | 1.1.1.100 | WOY_RS14640 or WOY_RS04795 | -
3HAD12M14: 12-methyl-3-hydroxy-tetra-decanoyl-ACP hydro-lyase | 12-methyl-3-hydroxy-tetra-decanoyl-ACP -> 12-methyl-trans-tetra-dec-2-enoyl-ACP + H2O | cytosol | 4.2.1.59 | - | -
EAR12M14x: 12-methyl-trans-tetra-dec-2-enoyl-ACPNAD+ oxidoreductase (A-specific) | 12-methyl-trans-tetra-dec-2-enoyl-ACP + H+ + NADH -> 12-methyl-tetra-decanoyl-ACP + NAD+ | cytosol | 1.3.1.9 | WOY_RS11395 | -
3OAS12M14: 12-methyl-tetra-decanoyl-ACPmalonyl-[acyl-carrier-protein] C-acyltransferase (decarboxylating) | 12-methyl-tetra-decanoyl-ACP + H+ + Malonyl-[acyl-carrier protein] -> 14-methyl-3-oxo-hexa-decanoyl-ACP + acyl carrier protein + CO2 | cytosol | 2.3.1.41 | WOY_RS14635 and WOY_RS14655 | -
3OAR14M16: 14-methyl-3-oxo-hexa-decanoyl-ACPNADP+ oxidoreductase | 14-methyl-3-oxo-hexa-decanoyl-ACP + H+ + NADPH <-> 14-methyl-3-hydroxy-hexa-decanoyl-ACP + NADP+ | cytosol | 1.1.1.100 | WOY_RS04795 or WOY_RS14640 | -
3HAD14M16: 14-methyl-3-hydroxy-hexa-decanoyl-ACP hydro-lyase | 14-methyl-3-hydroxy-hexa-decanoyl-ACP -> 14-methyl-trans-hexa-dec-2-enoyl-ACP + H2O | cytosol | 4.2.1.59 | - | -
EAR14M16x: 14-methyl-trans-hexa-dec-2-enoyl-ACPNAD+ oxidoreductase (A-specific) | 14-methyl-trans-hexa-dec-2-enoyl-ACP + H+ + NADH -> 14-methyl-hexa-decanoyl-ACP + NAD+ | cytosol | 1.3.1.9 | WOY_RS11395 | -
EAR100x: enoyl-[acyl-carrier-protein] reductase (NADH) (n-C10:0) | H+ + NADH + trans-Dec-2-enoyl-[acyl-carrier protein] -> Decanoyl-ACP (n-C10:0ACP) + NAD+ | cytosol | 1.3.1.9 | WOY_RS11395 | -
3OAS120: 3-oxoacyl-[acyl-carrier-protein] synthase (n-C12:0) | Decanoyl-ACP (n-C10:0ACP) + H+ + Malonyl-[acyl-carrier protein] -> 3-Oxododecanoyl-[acyl-carrier protein] + acyl carrier protein + CO2 | cytosol | 2.3.1.41 | WOY_RS14635 and WOY_RS14655 | -
3OAR120: 3-oxoacyl-[acyl-carrier-protein] reductase (n-C12:0) | 3-Oxododecanoyl-[acyl-carrier protein] + H+ + NADPH <-> (R)-3-Hydroxydodecanoyl-[acyl-carrier protein] + NADP+ | cytosol | 1.1.1.100 | WOY_RS14640 or WOY_RS04795 | -
EAR10M11x: 10-methyl-trans-undec-2-enoyl-ACPNAD+ oxidoreductase (A-specific) | 10-methyl-trans-undec-2-enoyl-ACP + H+ + NADH -> 10-methyl-undecanoyl-ACP + NAD+ | cytosol | 1.3.1.9 | WOY_RS11395 | -
3OAS10M11: 10-methyl-undecanoyl-ACPmalonyl-[acyl-carrier-protein] C-acyltransferase (decarboxylating) | 10-methyl-undecanoyl-ACP + H+ + Malonyl-[acyl-carrier protein] -> 12-methyl-3-oxo-tridecanoyl-ACP + acyl carrier protein + CO2 | cytosol | 2.3.1.41 | WOY_RS14655 and WOY_RS14635 | -
3OAR12M13: 12-methyl-3-oxo-tridecanoyl-ACPNADP+ oxidoreductase | 12-methyl-3-oxo-tridecanoyl-ACP + H+ + NADPH <-> 12-methyl-3-hydroxy-tridecanoyl-ACP + NADP+ | cytosol | 1.1.1.100 | WOY_RS04795 or WOY_RS14640 | -
EAR120x: enoyl-[acyl-carrier-protein] reductase (NADH) (n-C12:0) | H+ + NADH + trans-Dodec-2-enoyl-[acyl-carrier protein] -> Dodecanoyl-ACP (n-C12:0ACP) + NAD+ | cytosol | 1.3.1.9 | WOY_RS11395 | -
3OAS140: 3-oxoacyl-[acyl-carrier-protein] synthase (n-C14:0) | Dodecanoyl-ACP (n-C12:0ACP) + H+ + Malonyl-[acyl-carrier protein] -> 3-Oxotetradecanoyl-[acyl-carrier protein] + acyl carrier protein + CO2 | cytosol | 2.3.1.41 | WOY_RS14655 and WOY_RS14635 | -
3OAR140: 3-oxoacyl-[acyl-carrier-protein] reductase (n-C14:0) | 3-Oxotetradecanoyl-[acyl-carrier protein] + H+ + NADPH <-> (R)-3-Hydroxytetradecanoyl-[acyl-carrier protein] + NADP+ | cytosol | 1.1.1.100 | WOY_RS14640 or WOY_RS04795 | -
EAR12M13x: 12-methyl-trans-tridec-2-enoyl-ACPNAD+ oxidoreductase (A-specific) | 12-methyl-trans-tridec-2-enoyl-ACP + H+ + NADH -> 12-methyl-tridecanoyl-ACP + NAD+ | cytosol | 1.3.1.9 | WOY_RS11395 | -
3OAS12M13: 12-methyl-tridecanoyl-ACPmalonyl-[acyl-carrier-protein] C-acyltransferase (decarboxylating) | 12-methyl-tridecanoyl-ACP + H+ + Malonyl-[acyl-carrier protein] -> 14-methyl-3-oxo-pentadecanoyl-ACP + acyl carrier protein + CO2 | cytosol | 2.3.1.41 | WOY_RS14655 and WOY_RS14635 | -
3OAR14M15: 14-methyl-3-oxo-pentadecanoyl-ACPNADP+ oxidoreductase | 14-methyl-3-oxo-pentadecanoyl-ACP + H+ + NADPH <-> 14-methyl-3-hydroxy-pentadecanoyl-ACP + NADP+ | cytosol | 1.1.1.100 | WOY_RS14640 or WOY_RS04795 | -
EAR140x: enoyl-[acyl-carrier-protein] reductase (NADH) (n-C14:0) | H+ + NADH + trans-Tetradec-2-enoyl-[acyl-carrier protein] -> Myristoyl-ACP (n-C14:0ACP) + NAD+ | cytosol | 1.3.1.9 | WOY_RS11395 | -
3OAS160: 3-oxoacyl-[acyl-carrier-protein] synthase (n-C16:0) | H+ + Malonyl-[acyl-carrier protein] + Myristoyl-ACP (n-C14:0ACP) -> 3-Oxohexadecanoyl-[acyl-carrier protein] + acyl carrier protein + CO2 | cytosol | 2.3.1.41 | WOY_RS14655 and WOY_RS14635 | -
3OAR160: 3-oxoacyl-[acyl-carrier-protein] reductase (n-C16:0) | 3-Oxohexadecanoyl-[acyl-carrier protein] + H+ + NADPH <-> R-3-hydroxypalmitoyl-[acyl-carrier protein] + NADP+ | cytosol | 1.1.1.100 | WOY_RS04795 or WOY_RS14640 | -
EAR14M15x: 14-methyl-trans-pentadec-2-enoyl-ACPNAD+ oxidoreductase (A-specific) | 14-methyl-trans-pentadec-2-enoyl-ACP + H+ + NADH -> 14-methyl-pentadecanoyl-ACP + NAD+ | cytosol | 1.3.1.9 | WOY_RS11395 | -
EAR160x: enoyl-[acyl-carrier-protein] reductase (NADH) (n-C16:0) | H+ + NADH + trans-Hexadec-2-enoyl-[acyl-carrier protein] -> NAD+ + Palmitoyl-ACP (n-C16:0ACP) | cytosol | 1.3.1.9 | WOY_RS11395 | -
3OAS180: 3-oxoacyl-[acyl-carrier-protein] synthase (n-C18:0) | H+ + Malonyl-[acyl-carrier protein] + Palmitoyl-ACP (n-C16:0ACP) -> 3-Oxooctadecanoyl-[acyl-carrier protein] + acyl carrier protein + CO2 | cytosol | 2.3.1.41 | WOY_RS14655 and WOY_RS14635 | -
3OAR180: 3-oxoacyl-[acyl-carrier-protein] reductase (n-C18:0) | 3-Oxooctadecanoyl-[acyl-carrier protein] + H+ + NADPH <-> (R)-3-Hydroxyoctadecanoyl-[acyl-carrier protein] + NADP+ | cytosol | 1.1.1.100 | WOY_RS14640 or WOY_RS04795 | -
EAR180x: enoyl-[acyl-carrier-protein] reductase (NADH) (n-C18:0) | H+ + NADH + trans-octadec-2-enoyl-[acyl-carrier protein] -> NAD+ + Octadecanoyl-ACP (n-C18:0ACP) | cytosol | 1.3.1.9 | WOY_RS11395 | -
EAR40x: enoyl-[acyl-carrier-protein] reductase (NADH) (n-C4:0) | But-2-enoyl-[acyl-carrier protein] + H+ + NADH -> Butyryl-ACP (n-C4:0ACP) + NAD+ | cytosol | 1.3.1.9 | WOY_RS11395 | -
3OAS60: 3-oxoacyl-[acyl-carrier-protein] synthase (n-C6:0) | Butyryl-ACP (n-C4:0ACP) + H+ + Malonyl-[acyl-carrier protein] -> 3-Oxohexanoyl-[acyl-carrier protein] + acyl carrier protein + CO2 | cytosol | 2.3.1.41 | WOY_RS14635 and WOY_RS14655 | -
3OAR60: 3-oxoacyl-[acyl-carrier-protein] reductase (n-C6:0) | 3-Oxohexanoyl-[acyl-carrier protein] + H+ + NADPH <-> (R)-3-Hydroxyhexanoyl-[acyl-carrier protein] + NADP+ | cytosol | 1.1.1.100 | WOY_RS14640 or WOY_RS04795 | -
EAR4M5x: 4-methyl-trans-pent-2-enoyl-ACPNAD+ oxidoreductase (A-specific) | 4-methyl-trans-pent-2-enoyl-ACP + H+ + NADH -> 4-methyl-pentanoyl-ACP + NAD+ | cytosol | 1.3.1.9 | WOY_RS11395 | -
3OAS4M5: 4-methyl-pentanoyl-ACPmalonyl-[acyl-carrier-protein] C-acyltransferase (decarboxylating) | 4-methyl-pentanoyl-ACP + H+ + Malonyl-[acyl-carrier protein] -> 6-methyl-3-oxo-heptanoyl-ACP + acyl carrier protein + CO2 | cytosol | 2.3.1.41 | WOY_RS14635 and WOY_RS14655 | -
3OAR6M7: 6-methyl-3-oxo-heptanoyl-ACPNADP+ oxidoreductase | 6-methyl-3-oxo-heptanoyl-ACP + H+ + NADPH <-> 6-methyl-3-hydroxy-heptanoyl-ACP + NADP+ | cytosol | 1.1.1.100 | WOY_RS14640 or WOY_RS04795 | -
EAR60x: enoyl-[acyl-carrier-protein] reductase (NADH) (n-C6:0) | H+ + NADH + trans-Hex-2-enoyl-[acyl-carrier protein] -> Hexanoyl-ACP (n-C6:0ACP) + NAD+ | cytosol | 1.3.1.9 | WOY_RS11395 | -
3OAS80: 3-oxoacyl-[acyl-carrier-protein] synthase (n-C8:0) | H+ + Hexanoyl-ACP (n-C6:0ACP) + Malonyl-[acyl-carrier protein] -> 3-Oxooctanoyl-[acyl-carrier protein] + acyl carrier protein + CO2 | cytosol | 2.3.1.41 | WOY_RS14635 and WOY_RS14655 | -
3OAR80: 3-oxoacyl-[acyl-carrier-protein] reductase (n-C8:0) | 3-Oxooctanoyl-[acyl-carrier protein] + H+ + NADPH <-> (R)-3-Hydroxyoctanoyl-[acyl-carrier protein] + NADP+ | cytosol | 1.1.1.100 | WOY_RS14640 or WOY_RS04795 | -
EAR6M7x: 6-methyl-trans-hept-2-enoyl-ACPNAD+ oxidoreductase (A-specific) | 6-methyl-trans-hept-2-enoyl-ACP + H+ + NADH -> 6-methyl-heptanoyl-ACP + NAD+ | cytosol | 1.3.1.9 | WOY_RS11395 | -
3OAS6M7: 6-methyl-heptanoyl-ACPmalonyl-[acyl-carrier-protein] C-acyltransferase (decarboxylating) | 6-methyl-heptanoyl-ACP + H+ + Malonyl-[acyl-carrier protein] -> 8-methyl-3-oxo-nonanoyl-ACP + acyl carrier protein + CO2 | cytosol | 2.3.1.41 | WOY_RS14635 and WOY_RS14655 | -
3OAR8M9: 8-methyl-3-oxo-nonanoyl-ACPNADP+ oxidoreductase | 8-methyl-3-oxo-nonanoyl-ACP + H+ + NADPH <-> 8-methyl-3-hydroxy-nonanoyl-ACP + NADP+ | cytosol | 1.1.1.100 | WOY_RS14640 or WOY_RS04795 | -
EAR80x: enoyl-[acyl-carrier-protein] reductase (NADH) (n-C8:0) | H+ + NADH + trans-Oct-2-enoyl-[acyl-carrier protein] -> NAD+ + Octanoyl-ACP (n-C8:0ACP) | cytosol | 1.3.1.9 | WOY_RS11395 | -
3OAS100: 3-oxoacyl-[acyl-carrier-protein] synthase (n-C10:0) | H+ + Malonyl-[acyl-carrier protein] + Octanoyl-ACP (n-C8:0ACP) -> 3-Oxodecanoyl-[acyl-carrier protein] + acyl carrier protein + CO2 | cytosol | 2.3.1.41 | WOY_RS14655 and WOY_RS14635 | -
3OAR100: 3-oxoacyl-[acyl-carrier-protein] reductase (n-C10:0) | 3-Oxodecanoyl-[acyl-carrier protein] + H+ + NADPH <-> (R)-3-Hydroxydecanoyl-[acyl-carrier protein] + NADP+ | cytosol | 1.1.1.100 | WOY_RS14640 or WOY_RS04795 | -
EAR8M9x: 8-methyl-trans-non-2-enoyl-ACPNAD+ oxidoreductase (A-specific) | 8-methyl-trans-non-2-enoyl-ACP + H+ + NADH -> 8-methyl-nonanoyl-ACP + NAD+ | cytosol | 1.3.1.9 | WOY_RS11395 | -
3OAS8M9: 8-methyl-nonanoyl-ACPmalonyl-[acyl-carrier-protein] C-acyltransferase (decarboxylating) | 8-methyl-nonanoyl-ACP + H+ + Malonyl-[acyl-carrier protein] -> 10-methyl-3-oxo-undecanoyl-ACP + acyl carrier protein + CO2 | cytosol | 2.3.1.41 | WOY_RS14635 and WOY_RS14655 | -
3OAR10M11: 10-methyl-3-oxo-undecanoyl-ACPNADP+ oxidoreductase | 10-methyl-3-oxo-undecanoyl-ACP + H+ + NADPH <-> 10-methyl-3-hydroxy-undecanoyl-ACP + NADP+ | cytosol | 1.1.1.100 | WOY_RS04795 or WOY_RS14640 | -
FACOAL140i: Fatty-Acid- Coenzyme A Ligase (Tetradecanoate) | ATP + CoA + tetradecanoate (n-C14:0) -> AMP + Diphosphate + Tetradecanoyl-CoA (n-C14:0CoA) | cytosol | 6.2.1.3 | WOY_RS10900 | -
FACOAL160i: C160 Fatty Acid Activation | ATP + CoA + Hexadecanoate (n-C16:0) -> AMP + Palmitoyl-CoA (n-C16:0CoA) + Diphosphate | cytosol | 6.2.1.3 | WOY_RS10900 | -
FACOAL161: Fatty-Acid- Coenzyme A Ligase (Hexadecenoate) | ATP + CoA + Hexadecenoate (n-C16:1) <-> AMP + Hexadecenoyl-CoA (n-C16:1CoA) + Diphosphate | cytosol | - | WOY_RS10900 | -
FACOAL180i: C180 Fatty Acid Activation | ATP + CoA + octadecanoate (n-C18:0) -> AMP + Diphosphate + Stearoyl-CoA (n-C18:0CoA) | cytosol | 6.2.1.3 | WOY_RS10900 | -
FACOAL181i: C181 Fatty Acid Activation | ATP + CoA + octadecenoate (n-C18:1) -> AMP + Octadecenoyl-CoA (n-C18:1CoA) + Diphosphate | cytosol | 6.2.1.3 | WOY_RS10900 | -
FACOALAI15: fatty-acid--CoA ligase (ANTEISO15) | ATP + CoA + Fatty acid (Anteiso-C15:0) <-> fa4coa,Anteiso-C15:0 CoA Anteisopentadecanoyl-CoA + AMP + Diphosphate | cytosol | 6.2.1.3 | WOY_RS10900 | -
FACOALAI17: fatty-acid--CoA ligase (ANTEISO17) | ATP + CoA + Fatty acid (Anteiso-C17:0) <-> fa12coa,Anteiso-C17:0 CoA Anteisoheptadecanoyl-CoA + AMP + Diphosphate | cytosol | 6.2.1.3 | WOY_RS10900 | -
FACOALI14: fatty-acid--CoA ligase (ISO14) | ATP + CoA + Fatty acid (Iso-C14:0) <-> AMP + fa1coa,Iso-C14:0 CoA Isotetradecanoyl-CoA + Diphosphate | cytosol | 6.2.1.3 | WOY_RS10900 | -
FACOALI15: fatty-acid--CoA ligase (ISO15) | ATP + CoA + Fatty acid (Iso-C15:0) <-> AMP + fa3coa,Iso-C15:0 CoA Isopentadecanoyl-CoA + Diphosphate | cytosol | 6.2.1.3 | WOY_RS10900 | -
FACOALI16: fatty-acid--CoA ligase (ISO16) | ATP + CoA + Fatty acid (iso-C16:0) <-> AMP + fa6coa,Iso-C16:0 CoA Isohexadecanoyl-CoA + Diphosphate | cytosol | 6.2.1.3 | WOY_RS10900 | -
FACOALI17: fatty-acid--CoA ligase (ISO17) | ATP + CoA + Fatty acid (Iso-C17:0) <-> AMP + fa11coa, Iso-C17:0 CoA Isoheptadecanoyl-CoA + Diphosphate | cytosol | 6.2.1.3 | WOY_RS10900 | -
KAS14: beta-ketoacyl-ACP synthase | Acetyl-ACP + H+ + Malonyl-[acyl-carrier protein] -> acyl carrier protein + Acetoacetyl-ACP + CO2 | cytosol | 2.3.1.41 | WOY_RS14655 and WOY_RS14635 | -
3OAR40: 3-oxoacyl-[acyl-carrier-protein] reductase (n-C4:0) | Acetoacetyl-ACP + H+ + NADPH <-> (3R)-3-Hydroxyacyl-[acyl-carrier protein] + NADP+ | cytosol | 1.1.1.100 | WOY_RS14640 or WOY_RS04795 | -